One subsystem of AGORA2 Escherichia coli IHE3034, a genome-scale metabolic model of Escherichia coli IHE3034, version 2.01: 6 reactions and 20 genes.

reaction | equation | compartment | EC | gene rule | PMID
GTP:alpha-D-glucose-1-phosphate guanylyltransferase | D-Glucose 1-phosphate + GTP + H+ -> GDP-glucose + Diphosphate | cytosol | - | WP_000011611.1 or WP_000030755.1 or ECOK1_RS05065 or ECOK1_RS17450 | -
CDP-3,6-dideoxy-D-glucose 2-epimerase | CDP-3,6-dideoxy-D-glucose <-> CDP-3,6-dideoxy-D-mannose | cytosol | - | ECOK1_RS17475 or ECOK1_RS21860 or WP_000866674.1 or WP_000723250.1 | -
ADP:glucose-1-phosphate adenylyltransferase | ADP + D-Glucose 1-phosphate + H+ <-> ADP alpha-D-glucoside(2-) + phosphate | cytosol | - | WP_001090357.1 | -
Glucose-1-Phosphate Thymidylyltransferase | dTTP + D-Glucose 1-phosphate + H+ -> dTDP-glucose(2-) + Diphosphate | cytosol | 2.7.7.24 | ECOK1_RS21875 or ECOK1_RS11870 or ECOK1_RS01805 or WP_000857501.1 or ECOK1_RS11490 | -
DTDPglucose 4, 6-Dehydratase | dTDP-glucose(2-) -> dTDP-4-dehydro-6-deoxy-alpha-D-glucose(2-) + H2O | cytosol | 4.2.1.46 | ECOK1_RS11880 or ECOK1_RS21870 or WP_000699398.1 or WP_001226621.1 | -
ATP:D-ribose-5-phosphate 1-phosphotransferase | ATP + alpha-D-Ribose 5-phosphate <-> ADP + H+ + D-Ribose 1,5-bisphosphate | cytosol | - | WP_000068076.1 or ECOK1_RS07235 | -

Subsystem: Nucleotide sugar metabolism